One subsystem of Path2Models BMID000000141018, a genome-scale metabolic model of Bifidobacterium longum subsp. longum KACC 91563: 8 reactions and 7 genes.
The model assigns no subsystems; reactions are grouped by the KEGG pathway of their KEGG reaction, so a group may be only a fragment of its pathway. Arrows are two-way because the pipeline did not curate directions.

1. R07763, EC 1.1.1.100
   H(+) + 3-Oxostearoyl-[acp] + NADPH <-> 3-Hydroxyoctadecanoyl-[acp] + NADP(+)  (intracellular)
   Genes: BLNIAS_02634 or BLNIAS_00207
   KEGG R07763

2. R07764, EC 4.2.1.134
   H2O + (2E)-Octadecenoyl-[acp] <-> 3-Hydroxyoctadecanoyl-[acp]  (intracellular)
   Genes: BLNIAS_00207
   KEGG R07764

3. R07759, EC 1.1.1.-, 1.1.1.211, 1.1.1.330
   H(+) + 3-oxooctadecanoyl-CoA(4-) + NADPH <-> 3-hydroxyoctadecanoyl-CoA(4-) + NADP(+)  (intracellular)
   Genes: BLNIAS_02634
   KEGG R07759

4. R07762, EC 2.3.1.179, 2.3.1.199, 2.3.1.41
   CO(2) + 3-Oxostearoyl-[acp] + holo-[acyl-carrier protein] <-> carboxyacetyl-[acyl-carrier protein] + palmitoyl-[acyl-carrier protein]  (intracellular)
   Genes: BLNIAS_00207
   KEGG R07762

5. R07765, EC 1.3.1.93
   H(+) + NADH(2-) + (2E)-Octadecenoyl-[acp] <-> Octadecanoyl-[acyl-carrier protein] + NAD(+)  (intracellular)
   Genes: BLNIAS_00207
   KEGG R07765

6. Stearoyl-CoA hydrolase, EC 3.1.2.2, 3.1.2.20
   H2O + stearoyl-CoA(4-) <-> H(+) + CoA + stearate  (intracellular)
   Genes: BLNIAS_00476
   KEGG R08174

7. Oleoyl-CoA hydrolase, EC 3.1.2.-, 3.1.2.2, 3.1.2.20
   H2O + oleoyl-CoA(4-) <-> H(+) + CoA + oleate  (intracellular)
   Genes: BLNIAS_00476
   KEGG R08176

8. Palmitoyl-CoA hydrolase, EC 3.1.2.2, 3.1.2.22
   H2O + palmitoyl-CoA <-> H(+) + palmitate + CoA  (intracellular)
   Genes: BLNIAS_00476 or BLNIAS_00581 or BLNIAS_01301 or BLNIAS_01631 or BLNIAS_02297
   KEGG R01274

Genes: BLNIAS_02634, BLNIAS_00207, BLNIAS_00476, BLNIAS_00581, BLNIAS_01301, BLNIAS_01631, BLNIAS_02297

Subsystem: Biosynthesis of unsaturated fatty acids